One subsystem of AGORA2 Sarcina nov ERR1203932, a genome-scale metabolic model of Sarcina nov ERR1203932, version 2.01: 4 reactions and 7 genes.

reaction | equation | compartment | EC | gene rule | PMID
S Propane 1 2 diol dehydratase | (S)-propane-1,2-diol → H2O + Propanal | cytosol | 4.2.1.28 | ERR1203932.contigs.RAST.CDS.2059 or ERR1203932.contigs.RAST.CDS.2061 or ERR1203932.contigs.RAST.CDS.2060 | -
2-Oxobutanoate formate lyase | 2-Oxobutanoate + CoA → Formate + Propanoyl-CoA | cytosol | 2.3.1.54 | ERR1203932.contigs.RAST.CDS.2242 | -
Phosphate acetyltransferase | phosphate + Propanoyl-CoA → CoA + Propanoyl phosphate | cytosol | 2.3.1.8 | ERR1203932.contigs.RAST.CDS.2794 | -
Propionate kinase | ADP + Propanoyl phosphate ⇌ ATP + Propionate | cytosol | 2.7.2.1 | ERR1203932.contigs.RAST.CDS.2795 or ERR1203932.contigs.RAST.CDS.393 | -

Subsystem: Propanoate metabolism